Pathway: Carbon metabolism - Mycobacterium hainanense
KEGG pathway mhaf01200
Organism: Mycobacterium hainanense (Prokaryotes > Bacteria > Actinomycetota > Mycobacterium)
Derived from the reference map by orthology, which does not show that the pathway is active here.
Only part of this genome's gene assignments is listed here.
Class: Pathway map

[Glycolysis (Embden-Meyerhof pathway), glucose => pyruvate (module M00001, complete in this genome)]
1. alpha-D-Glucose => alpha-D-Glucose 6-phosphate. Polyphosphate + alpha-D-Glucose <=> Polyphosphate + alpha-D-Glucose 6-phosphate (R02189, EC 2.7.1.63). Catalysed by polyphosphate glucokinase: ppgK (ACEL92_17525).
2. alpha-D-Glucose 6-phosphate <=> D-Fructose 6-phosphate (R13199, EC 5.3.1.9). Catalysed by glucose-6-phosphate isomerase: pgi (ACEL92_05590).
3. D-Fructose 6-phosphate => D-Fructose 1,6-bisphosphate. Reaction R00756 or R05805.
4. D-Fructose 1,6-bisphosphate <=> Glycerone phosphate + D-Glyceraldehyde 3-phosphate (R01068, EC 4.1.2.13). Catalysed by fructose-bisphosphate aldolase, class II: fbaA (ACEL92_24535).
5. Glycerone phosphate <=> D-Glyceraldehyde 3-phosphate. D-Glyceraldehyde 3-phosphate <=> Glycerone phosphate (R01015, EC 5.3.1.1). Catalysed by triosephosphate isomerase (TIM): tpiA (ACEL92_16170).
6. D-Glyceraldehyde 3-phosphate <=> 3-Phospho-D-glyceroyl phosphate. D-Glyceraldehyde 3-phosphate + Orthophosphate + NAD+ <=> 3-Phospho-D-glyceroyl phosphate + NADH + H+ (R01061, EC 1.2.1.12). Catalysed by glyceraldehyde 3-phosphate dehydrogenase (phosphorylating): gap (ACEL92_16180).
7. 3-Phospho-D-glyceroyl phosphate <=> 3-Phospho-D-glycerate. ATP + 3-Phospho-D-glycerate <=> ADP + 3-Phospho-D-glyceroyl phosphate (R01512, EC 2.7.2.3). Catalysed by phosphoglycerate kinase: pgk (ACEL92_16175).
8. 3-Phospho-D-glycerate <=> 2-Phospho-D-glycerate. Reaction R01518.
9. 2-Phospho-D-glycerate <=> Phosphoenolpyruvate. 2-Phospho-D-glycerate <=> Phosphoenolpyruvate + H2O (R00658, EC 4.2.1.11). Catalysed by enolase 1/2/3: eno (ACEL92_06220).
10. Phosphoenolpyruvate => Pyruvate. ATP + Pyruvate <=> ADP + Phosphoenolpyruvate (R00200, EC 2.7.1.40). Catalysed by pyruvate kinase: pyk (ACEL92_15290).

[Pentose phosphate pathway, non-oxidative phase, fructose-6P => ribose-5P (module M00007, complete in this genome)]
1. D-Fructose 6-phosphate + D-Glyceraldehyde 3-phosphate <=> D-Erythrose 4-phosphate + D-Xylulose 5-phosphate (R01067, EC 2.2.1.1). Catalysed by transketolase: tkt (ACEL92_16090).
2. D-Erythrose 4-phosphate + D-Fructose 6-phosphate <=> Sedoheptulose 7-phosphate + D-Glyceraldehyde 3-phosphate. Sedoheptulose 7-phosphate + D-Glyceraldehyde 3-phosphate <=> D-Erythrose 4-phosphate + D-Fructose 6-phosphate (R08575, EC 2.2.1.2). Catalysed by transaldolase: tal (ACEL92_16095), tal (ACEL92_19000).
3. Sedoheptulose 7-phosphate + D-Glyceraldehyde 3-phosphate <=> D-Ribose 5-phosphate + D-Xylulose 5-phosphate (R01641, EC 2.2.1.1). Catalysed by transketolase: tkt.
4. D-Xylulose 5-phosphate <=> D-Ribulose 5-phosphate. Reaction R01529.
5. D-Ribulose 5-phosphate <=> D-Ribose 5-phosphate. D-Ribose 5-phosphate <=> D-Ribulose 5-phosphate (R01056, EC 5.3.1.6). Catalysed by ribose 5-phosphate isomerase B: ACEL92_08735.

[Reductive pentose phosphate cycle (Calvin cycle) (module M00165, partly present)]
1. CO2 + D-Ribulose 1,5-bisphosphate => 3-Phospho-D-glycerate. Reaction R00024.
2. 3-Phospho-D-glycerate <=> 3-Phospho-D-glyceroyl phosphate. Reaction R01512 (pgk), as in step 7 of module M00001.
3. 3-Phospho-D-glyceroyl phosphate <=> D-Glyceraldehyde 3-phosphate. Reaction R01061 (gap), as in step 6 of module M00001.
4. D-Glyceraldehyde 3-phosphate <=> Glycerone phosphate. Reaction R01015 (tpiA), as in step 5 of module M00001.
5. D-Glyceraldehyde 3-phosphate + Glycerone phosphate <=> D-Fructose 1,6-bisphosphate. Reaction R01068 (fbaA), as in step 4 of module M00001.
6. D-Fructose 1,6-bisphosphate => D-Fructose 6-phosphate. D-Fructose 1,6-bisphosphate + H2O <=> D-Fructose 6-phosphate + Orthophosphate (R00762, EC 3.1.3.11). Catalysed by fructose-1,6-bisphosphatase II: glpX (ACEL92_06545).
7. D-Fructose 6-phosphate + D-Glyceraldehyde 3-phosphate <=> D-Erythrose 4-phosphate + D-Xylulose 5-phosphate. Reaction R01067 (tkt), as in step 1 of module M00007.
8. D-Erythrose 4-phosphate + Glycerone phosphate => Sedoheptulose 1,7-bisphosphate. Sedoheptulose 1,7-bisphosphate <=> Glycerone phosphate + D-Erythrose 4-phosphate (R01829, EC 4.1.2.13). Catalysed by fructose-bisphosphate aldolase, class II: fbaA.
9. From the product of step 7: D-Erythrose 4-phosphate + D-Fructose 6-phosphate <=> Sedoheptulose 7-phosphate + D-Glyceraldehyde 3-phosphate. Reaction R08575 (tal), as in step 2 of module M00007.
10. From the product of step 8: Sedoheptulose 1,7-bisphosphate => Sedoheptulose 7-phosphate. Reaction R01845.
11. Sedoheptulose 7-phosphate + D-Glyceraldehyde 3-phosphate <=> D-Ribose 5-phosphate + D-Xylulose 5-phosphate. Reaction R01641 (tkt), as in step 3 of module M00007.
12. D-Ribose 5-phosphate <=> D-Ribulose 5-phosphate. Reaction R01056 (ACEL92_08735), as in step 5 of module M00007.
13. From the product of step 11: D-Xylulose 5-phosphate <=> D-Ribulose 5-phosphate. Reaction R01529.
14. D-Ribulose 5-phosphate => D-Ribulose 1,5-bisphosphate. Reaction R01523.

[Pentose phosphate pathway (Pentose phosphate cycle) (module M00004, partly present)]
1. beta-D-Glucose 6-phosphate => D-Glucono-1,5-lactone 6-phosphate. Reaction R02736 or R10907.
2. D-Glucono-1,5-lactone 6-phosphate => 6-Phospho-D-gluconate. D-Glucono-1,5-lactone 6-phosphate + H2O <=> 6-Phospho-D-gluconate (R02035, EC 3.1.1.31). Catalysed by 6-phosphogluconolactonase: pgl (ACEL92_16110).
3. 6-Phospho-D-gluconate => D-Ribulose 5-phosphate. 6-Phospho-D-gluconate + NADP+ <=> D-Ribulose 5-phosphate + CO2 + NADPH + H+ (R01528, EC 1.1.1.44). Catalysed by 6-phosphogluconate dehydrogenase: gnd (ACEL92_06680), gndA (ACEL92_13660). Alternatively: 6-Phospho-D-gluconate + NAD+ <=> D-Ribulose 5-phosphate + CO2 + NADH + H+ (R10221, EC 1.1.1.343). Catalysed by 6-phosphogluconate dehydrogenase: gnd, gndA.
4. D-Ribulose 5-phosphate <=> D-Xylulose 5-phosphate. Reaction R01529.
5. From the product of step 3: D-Ribulose 5-phosphate <=> D-Ribose 5-phosphate. Reaction R01056 (ACEL92_08735), as in step 5 of module M00007.
6. D-Ribose 5-phosphate + D-Xylulose 5-phosphate <=> Sedoheptulose 7-phosphate + D-Glyceraldehyde 3-phosphate. Reaction R01641 (tkt), as in step 3 of module M00007.
7. Sedoheptulose 7-phosphate + D-Glyceraldehyde 3-phosphate <=> D-Erythrose 4-phosphate + D-Fructose 6-phosphate. Reaction R08575 (tal), as in step 2 of module M00007.
8. D-Erythrose 4-phosphate + D-Xylulose 5-phosphate <=> D-Fructose 6-phosphate + D-Glyceraldehyde 3-phosphate. Reaction R01067 (tkt), as in step 1 of module M00007.
9. D-Fructose 6-phosphate <=> alpha-D-Glucose 6-phosphate. Reaction R13199 (pgi), as in step 2 of module M00001.
10. alpha-D-Glucose 6-phosphate <=> beta-D-Glucose 6-phosphate (R02739, EC 5.3.1.9). Catalysed by glucose-6-phosphate isomerase: pgi.

[Glycine cleavage system (module M00621, partly present)]
1. Glycine + Lipoylprotein => [Protein]-S8-aminomethyldihydrolipoyllysine + CO2. Reaction R03425.
2. [Protein]-S8-aminomethyldihydrolipoyllysine + Tetrahydrofolate <=> Dihydrolipoylprotein + 5,10-Methylenetetrahydrofolate + Ammonia (R04125, EC 2.1.2.10). Catalysed by glycine cleavage system T protein (aminomethyltransferase): gcvT (ACEL92_11335).
3. Dihydrolipoylprotein => Lipoylprotein. Dihydrolipoylprotein + NAD+ <=> Lipoylprotein + NADH + H+ (R03815, EC 1.8.1.4). Catalysed by dihydrolipoyl dehydrogenase: lpdA (ACEL92_24030).
4. From the substrate of step 2: Glycine + Tetrahydrofolate => Ammonia + 5,10-Methylenetetrahydrofolate. Glycine + Tetrahydrofolate + NAD+ <=> 5,10-Methylenetetrahydrofolate + Ammonia + CO2 + NADH + H+ (R01221, EC 1.4.1.27). Catalysed by dihydrolipoyl dehydrogenase: lpdA; glycine cleavage system T protein (aminomethyltransferase): gcvT; glycine cleavage system H protein: gcvH (ACEL92_13730).

[Serine biosynthesis, glycerate-3P => serine (module M00020, partly present)]
1. 3-Phospho-D-glycerate => 3-Phosphonooxypyruvate. Reaction R01513.
2. 3-Phosphonooxypyruvate => O-Phospho-L-serine. O-Phospho-L-serine + 2-Oxoglutarate <=> 3-Phosphonooxypyruvate + L-Glutamate (R04173, EC 2.6.1.52). Catalysed by phosphoserine aminotransferase: serC (ACEL92_04905).
3. O-Phospho-L-serine => L-Serine. O-Phospho-L-serine + H2O <=> L-Serine + Orthophosphate (R00582, EC 3.1.3.3). Catalysed by phosphoserine phosphatase: serB (ACEL92_19400).

[Further reactions]
3-Hydroxypropionyl-CoA => Propenoyl-CoA. 3-Hydroxypropionyl-CoA <=> Propenoyl-CoA + H2O (R03045, EC 4.2.1.116). Catalysed by 3-hydroxypropionyl-coenzyme A dehydratase: ACEL92_05245.
Propanoyl-CoA => (S)-Methylmalonyl-CoA. ATP + Propanoyl-CoA + HCO3- <=> ADP + Orthophosphate + (S)-Methylmalonyl-CoA (R01859, EC 6.4.1.3). Catalysed by acyl-CoA carboxylase epsilon subunit: ACEL92_21570.
(R)-Methylmalonyl-CoA <=> Succinyl-CoA (R00833, EC 5.4.99.2). Catalysed by methylmalonyl-CoA mutase: scpA (ACEL92_15860), mutA (ACEL92_15865).
Acetoacetyl-CoA <=> Acetyl-CoA. 2 Acetyl-CoA <=> CoA + Acetoacetyl-CoA (R00238, EC 2.3.1.9). Catalysed by acetyl-CoA C-acetyltransferase: ACEL92_05010, ACEL92_13560.
Phosphoenolpyruvate => Oxaloacetate. Orthophosphate + Oxaloacetate <=> H2O + Phosphoenolpyruvate + CO2 (R00345, EC 4.1.1.31). Catalysed by phosphoenolpyruvate carboxylase: ppc (ACEL92_16125).
Succinate <=> Succinyl-CoA. ATP + Succinate + CoA <=> ADP + Orthophosphate + Succinyl-CoA (R00405, EC 6.2.1.5). Catalysed by succinyl-CoA synthetase alpha subunit: sucD (ACEL92_05620); succinyl-CoA synthetase beta subunit: sucC (ACEL92_05615).
2-Oxoglutarate <=> Isocitrate. Isocitrate + NADP+ <=> 2-Oxoglutarate + CO2 + NADPH + H+ (R00267, EC 1.1.1.42). Catalysed by isocitrate dehydrogenase: ACEL92_21895.
Hydrogen peroxide => Oxygen. 2 Hydrogen peroxide <=> Oxygen + 2 H2O (R00009, EC 1.11.1.6). Catalysed by catalase: ACEL92_02195.
Glycine => L-Serine. 5,10-Methylenetetrahydrofolate + Glycine + H2O <=> Tetrahydrofolate + L-Serine (R00945, EC 2.1.2.1). Catalysed by glycine hydroxymethyltransferase: glyA (ACEL92_06510).
Acetyl phosphate <=> Acetyl-CoA. Acetyl-CoA + Orthophosphate <=> CoA + Acetyl phosphate (R00230, EC 2.3.1.8). Catalysed by phosphate acetyltransferase: pta (ACEL92_24420).
Acetate => Acetyl-CoA. ATP + Acetate + CoA <=> AMP + Diphosphate + Acetyl-CoA (R00235, EC 6.2.1.1). Catalysed by acetyl-CoA synthetase: acs (ACEL92_02520).
L-Serine => O-Acetyl-L-serine. L-Serine + Acetyl-CoA <=> O-Acetyl-L-serine + CoA (R00586, EC 2.3.1.30). Catalysed by serine O-acetyltransferase: cysE (ACEL92_09930).
Isocitrate => Glyoxylate. Isocitrate <=> Succinate + Glyoxylate (R00479, EC 4.1.3.1). Catalysed by isocitrate/methylisocitrate lyase: aceA (ACEL92_13170), aceA (ACEL92_24005).
Pyruvate => Acetyl-CoA. Pyruvate + CoA + NAD+ <=> Acetyl-CoA + CO2 + NADH + H+ (R00209, EC 1.2.1.104). Catalysed by pyruvate dehydrogenase E1 component: ACEL92_19885; dihydrolipoyl dehydrogenase: lpdA; pyruvate dehydrogenase E2 component (dihydrolipoyllysine-residue acetyltransferase): sucB (ACEL92_11300).
2-Oxoglutarate => Succinyl-CoA. 2-Oxoglutarate + CoA + NAD+ <=> Succinyl-CoA + CO2 + NADH + H+ (R08549, EC 1.2.1.105). Catalysed by dihydrolipoyl dehydrogenase: lpdA.
alpha-D-Glucose 6-phosphate <=> beta-D-Fructose 6-phosphate (R02740, EC 5.3.1.9). Catalysed by glucose-6-phosphate isomerase: pgi.
L-Serine => Ammonia + Pyruvate. L-Serine <=> Pyruvate + Ammonia (R00220, EC 4.3.1.19). Catalysed by threonine dehydratase: ilvA (ACEL92_15525).
Formate => CO2. Formate + NAD+ <=> H+ + CO2 + NADH (R00519, EC 1.17.1.9). Catalysed by formate dehydrogenase major subunit: fdh (ACEL92_02315); formate dehydrogenase iron-sulfur subunit: ACEL92_02320.

[Other genes on the map]
prpB (ACEL92_01815): methylisocitrate lyase [K03417; EC 4.1.3.30]

[Modules complete in this genome]
Cysteine biosynthesis, serine => cysteine (M00021)
Citrate cycle, first carbon oxidation, oxaloacetate => 2-oxoglutarate (M00010)
Citrate cycle, second carbon oxidation, 2-oxoglutarate => oxaloacetate (M00011)
Glyoxylate cycle (M00012)
Glycolysis, core module involving three-carbon compounds (M00002)
Glycolysis (Embden-Meyerhof pathway), glucose => pyruvate (M00001)
Pentose phosphate pathway, non-oxidative phase, fructose-6P => ribose-5P (M00007)
Phosphate acetyltransferase-acetate kinase pathway, acetyl-CoA => acetate (M00579)
Pyruvate oxidation, pyruvate => acetyl-CoA (M00307)
Methylcitrate cycle (M00982)
